KBase model GCF_000011245.1: Reactions with no subsystem (part 1 of 2)
Organism: Oceanobacillus iheyensis HTE831
231 reactions and 205 genes.

- ATP + CoA + fa6 -> PPi + AMP + fa6coa in the cytosol. FACOAL160(ISO) (EC 6.2.1.3), encoded by OB_RS06190 and OB_RS10925 and OB_RS03660 and OB_RS05630 and OB_RS13665.
- fa6coa + 1-isohexadecanoyl-sn-glycerol 3-phosphate -> CoA + H+ + 1,2-diisohexadecanoyl-sn-glycerol 3-phosphate in the cytosol. isohexadecanoyl-1-acylglycerol-3-phosphate O-acyltransferase (EC 2.3.1.51), encoded by OB_RS04630 and OB_RS09270.
- CTP + 1,2-diisohexadecanoyl-sn-glycerol 3-phosphate <-> PPi + H+ + CDP-1,2-diisohexadecanoylglycerol in the cytosol. isohexadecanoyl-phosphatidate cytidylyltransferase (EC 2.7.7.41), encoded by OB_RS08235.
- Glycerol-3-phosphate + CDP-1,2-diisohexadecanoylglycerol <-> CMP + Diisohexadecanoylphosphatidylglycerophosphate in the cytosol. isohexadecanoyl-CDPdiacylglycerol:sn-glycerol-3-phosphate 3-phosphatidyltransferase (EC 2.7.8.5), encoded by OB_RS08390.
- ATP + 1,2-Diisohexadecanoyl-sn-glycerol <-> ADP + 1,2-diisohexadecanoyl-sn-glycerol 3-phosphate in the cytosol. isohexadecanoyl-Diacylglycerol kinase (EC 2.7.1.107), encoded by OB_RS10065.
- Glycerol-3-phosphate + fa6coa -> CoA + 1-isohexadecanoyl-sn-glycerol 3-phosphate in the cytosol. isohexadecanoyl-glycerol-3-phosphate O-acyltransferase (EC 2.3.1.15), encoded by OB_RS07890 and OB_RS08720.
- CoA + 2 H+ + 14-methyl-pentadecanoyl-ACP <-> fa6coa + ACP in the cytosol. 14-methyl-pentadecanoyl-ACP:[acyl-carrier-protein] transferase (EC 2.3.1.0), encoded by OB_RS07895.
- CoA + Myristoyl-ACP <-> Myristoyl-CoA + ACP in the cytosol. [Acyl-carrier-protein] acetyltransferase, encoded by OB_RS07895.
- Glycerol-3-phosphate + Myristoyl-CoA -> CoA + 1-tetradecanoyl-sn-glycerol 3-phosphate in the cytosol. myristoyl-glycerol-3-phosphate O-acyltransferase (EC 2.3.1.15), encoded by OB_RS07890 and OB_RS08720.
- H+ + Myristoyl-CoA + 1-tetradecanoyl-sn-glycerol 3-phosphate -> CoA + 1,2-ditetradecanoyl-sn-glycerol 3-phosphate in the cytosol. myristoyl-1-acylglycerol-3-phosphate O-acyltransferase (EC 2.3.1.51), encoded by OB_RS04630 and OB_RS09270.
- CoA + H+ + Octodecanoyl-ACP <-> strcoa + ACP in the cytosol. stearyl-ACP:[acyl-carrier-protein] transferase (EC 2.3.1.3), encoded by OB_RS07895.
- H+ + strcoa + 1-octadecanoyl-sn-glycerol 3-phosphate -> CoA + 1,2-dioctadecanoyl-sn-glycerol 3-phosphate in the cytosol. stearoyl-1-acylglycerol-3-phosphate O-acyltransferase (EC 2.3.1.51), encoded by OB_RS04630 and OB_RS09270.
- CoA + 2 H+ + 13-methyl-tetra-decanoyl-ACP <-> fa3coa + ACP in the cytosol. 13-methyl-tetra-decanoyl-ACP:[acyl-carrier-protein] transferase (EC 2.3.1.0), encoded by OB_RS07895.
- Glycerol-3-phosphate + fa3coa -> CoA + 1-isopentadecanoyl-sn-glycerol 3-phosphate in the cytosol. isopentadecanoyl-glycerol-3-phosphate O-acyltransferase (EC 2.3.1.15), encoded by OB_RS07890 and OB_RS08720.
- fa3coa + 1-isopentadecanoyl-sn-glycerol 3-phosphate -> CoA + H+ + 1,2-diisopentadecanoyl-sn-glycerol 3-phosphate in the cytosol. isopentadecanoyl-1-acylglycerol-3-phosphate O-acyltransferase (EC 2.3.1.51), encoded by OB_RS04630 and OB_RS09270.
- ATP + 1,2-Diisopentadecanoyl-sn-glycerol <-> ADP + 1,2-diisopentadecanoyl-sn-glycerol 3-phosphate in the cytosol. isopentadecanoyl-Diacylglycerol kinase (EC 2.7.1.107), encoded by OB_RS10065.
- CTP + 1,2-diisopentadecanoyl-sn-glycerol 3-phosphate <-> PPi + H+ + CDP-1,2-diisopentadecanoylglycerol in the cytosol. isopentadecanoyl-phosphatidate cytidylyltransferase (EC 2.7.7.41), encoded by OB_RS08235.
- Glycerol-3-phosphate + CDP-1,2-diisopentadecanoylglycerol <-> CMP + Diisopentadecanoylphosphatidylglycerophosphate in the cytosol. isopentadecanoyl-CDPdiacylglycerol:sn-glycerol-3-phosphate 3-phosphatidyltransferase (EC 2.7.8.5), encoded by OB_RS08390.
- 2-Methylbutyryl-CoA + ACP <-> CoA + H+ + 2-methylbutyryl-ACP in the cytosol. 2-methylbutanoyl-CoA:[acyl-carrier-protein] transferase (EC 2.3.1.0), encoded by OB_RS07895.
- Malonyl-acyl-carrierprotein- + 2-methylbutyryl-ACP -> CO2 + ACP + 4-methyl-3-oxo-hexanoyl-ACP in the cytosol. 4-methyl-3-oxo-hexanoyl-ACP:malonyl-[acyl-carrier-protein] C-acyltransferase (decarboxylating) (EC 2.3.1.0), encoded by OB_RS06320 and OB_RS06325.
- Isobutyryl-CoA + ACP <-> CoA + H+ + isobutyryl-ACP in the cytosol. 2-methylpropionyl-CoA:[acyl-carrier-protein] transferase (EC 2.3.1.0), encoded by OB_RS07895.
- Malonyl-acyl-carrierprotein- + isobutyryl-ACP -> CO2 + ACP + 4-methyl-3-oxo-pentanoyl-ACP in the cytosol. 2-methylpropionyl-ACP:malonyl-[acyl-carrier-protein] C-acyltransferase (decarboxylating) (EC 2.3.1.0), encoded by OB_RS06320 and OB_RS06325.
- CoA + 2 H+ + 14-methyl-hexa-decanoyl-ACP <-> fa12coa + ACP in the cytosol. 14-methyl-hexa-decanoyl-ACP:[acyl-carrier-protein] transferase (EC 2.3.1.0), encoded by OB_RS07895.
- fa12coa + 1-anteisoheptadecanoyl-sn-glycerol 3-phosphate -> CoA + H+ + 1,2-dianteisoheptadecanoyl-sn-glycerol 3-phosphate in the cytosol. anteisoheptadecanoyl-1-acylglycerol-3-phosphate O-acyltransferase (EC 2.3.1.51), encoded by OB_RS04630 and OB_RS09270.
- ATP + 1,2-Dianteisoheptadecanoyl-sn-glycerol <-> ADP + 1,2-dianteisoheptadecanoyl-sn-glycerol 3-phosphate in the cytosol. anteisoheptadecanoyl-Diacylglycerol kinase (EC 2.7.1.107), encoded by OB_RS10065.
- CTP + 1,2-dianteisoheptadecanoyl-sn-glycerol 3-phosphate <-> PPi + H+ + CDP-1,2-dianteisoheptadecanoylglycerol in the cytosol. anteisoheptadecanoyl-phosphatidate cytidylyltransferase (EC 2.7.7.41), encoded by OB_RS08235.
- Glycerol-3-phosphate + CDP-1,2-dianteisoheptadecanoylglycerol <-> CMP + Dianteisoheptadecanoylphosphatidylglycerophosphate in the cytosol. anteisoheptadecanoyl-CDPdiacylglycerol:sn-glycerol-3-phosphate 3-phosphatidyltransferase (EC 2.7.8.5), encoded by OB_RS08390.
- H2O + Dianteisoheptadecanoylphosphatidylglycerophosphate -> Phosphate + H+ + Dianteisoheptadecanoylphosphatidylglycerol in the cytosol. anteisoheptadecanoyl-Phosphatidylglycerophosphate phosphohydrolase (EC 3.1.3.27), no gene assigned.
- 2 Dianteisoheptadecanoylphosphatidylglycerol <-> Glycerol + Anteisoheptadecanoylcardiolipin (B. subtilis) in the cytosol. anteisoheptadecanoyl-cardiolipin synthase, encoded by OB_RS15530.
- 2 Phosphatidylglycerol dioctadecanoyl <-> Glycerol + Stearoylcardiolipin (B. subtilis) in the cytosol. stearoyl-cardiolipin synthase, encoded by OB_RS15530.
- 2 Diisoheptadecanoylphosphatidylglycerol <-> Glycerol + Isoheptadecanoylcardiolipin (B. subtilis) in the cytosol. isoheptadecanoyl-cardiolipin synthase, encoded by OB_RS15530.
- 2 Phosphatidylglycerol ditetradecanoyl <-> Glycerol + Myristoylcardiolipin (B. subtilis) in the cytosol. myristoyl-cardiolipin synthase, encoded by OB_RS15530.
- 2 Diisohexadecanoylphosphatidylglycerol <-> Glycerol + Isohexadecanoylcardiolipin (B. subtilis) in the cytosol. isohexadecanoyl-cardiolipin synthase, encoded by OB_RS15530.
- 2 Diisopentadecanoylphosphatidylglycerol <-> Glycerol + Isopentadecanoylcardiolipin (B. subtilis) in the cytosol. isopentadecanoyl-cardiolipin synthase, encoded by OB_RS15530.
- 2 Phosphatidylglycerol dihexadecanoyl <-> Glycerol + Palmitoylcardiolipin (B. subtilis) in the cytosol. palmitoyl-cardiolipin synthase, encoded by OB_RS15530.
- 2 Diisotetradecanoylphosphatidylglycerol <-> Glycerol + Isotetradecanoylcardiolipin (B. subtilis) in the cytosol. isotetradecanoyl-cardiolipin synthase, encoded by OB_RS15530.
- 2 Dianteisopentadecanoylphosphatidylglycerol <-> Glycerol + Anteisopentadecanoylcardiolipin (B. subtilis) in the cytosol. anteisopentadecanoyl-cardiolipin synthase, encoded by OB_RS15530.
- 41.2914 ATP + 0.00793966 NAD + 0.00793966 NADP + 0.00793966 CoA + 0.00793966 FAD + 0.00793966 Pyridoxal phosphate + 0.00793966 S-Adenosyl-L-methionine + 0.261005 L-Glutamate + 0.00793966 Heme + 0.00793966 Mn2+ + 0.409331 Glycine + 0.00793966 Zn2+ + 0.267561 L-Alanine + 0.0424026 GTP + 0.323695 L-Lysine + 0.148326 L-Aspartate + 0.00793966 GSH + 0.00793966 Sulfate + 0.193398 L-Arginine + 0.0261242 CTP + 0.261005 L-Glutamine + 0.216753 L-Serine + 0.00793966 TPP + 0.00793966 Cu2+ + 0.113498 L-Methionine + 0.0282247 UTP + 0.00793966 Ca2+ + 0.0544956 L-Tryptophan + 0.176189 L-Phenylalanine + 41.257 H+ + 0.11104 L-Tyrosine + 0.056954 L-Cysteine + 0.00793966 Tetrahydrofolate + 0.00793966 Cl- + 0.34746 L-Leucine + 0.0172821 dATP + 0.00793966 Putrescine + 0.0819482 L-Histidine + 0.161028 L-Proline + 0.148326 L-Asparagine + 0.00793966 Co2+ + 0.307716 L-Valine + 0.186842 L-Threonine + 0.00793966 Calomide + 0.00793966 10-Formyltetrahydrofolate + 0.00793966 K+ + 0.00793966 Riboflavin + 0.00959522 dGTP + 0.00793966 Mg + 0.00793966 Spermidine + 0.270429 L-Isoleucine + 0.00793966 5-Methyltetrahydrofolate + 0.00959522 dCTP + 0.0172821 TTP + 0.00793966 Siroheme + 0.00180606 Bactoprenyl diphosphate + 0.00793966 Fe2+ + 0.00793966 fe3 + 0.00180606 tcam + 0.00793966 ACP + 0.00793966 2-Demethylmenaquinone 8 + 0.00793966 Menaquinone 8 + 0.00858713 phosphatidylethanolamine dioctadecanoyl + 0.00858713 Phosphatidylglycerol dioctadecanoyl + 0.00793966 Ubiquinone-8 + 0.00180606 Peptidoglycan polymer (n subunits) + 0.00180606 glycerol teichoic acid (n=45), linked, unsubstituted + 0.00180606 glycerol teichoic acid (n=45), linked, D-ala substituted + 0.00180606 glycerol teichoic acid (n=45), linked, glucose substituted + 0.00858713 Diisoheptadecanoylphosphatidylethanolamine + 0.00858713 Dianteisoheptadecanoylphosphatidylethanolamine + 0.00858713 Diisoheptadecanoylphosphatidylglycerol + 0.00858713 Dianteisoheptadecanoylphosphatidylglycerol + 0.00180606 Stearoyllipoteichoic acid (n=24), linked, unsubstituted + 0.00180606 Isoheptadecanoyllipoteichoic acid (n=24), linked, unsubstituted + 0.00180606 Anteisoheptadecanoyllipoteichoic acid (n=24), linked, unsubstituted + 0.00180606 Stearoyllipoteichoic acid (n=24), linked, glucose substituted + 0.00180606 Isoheptadecanoyllipoteichoic acid (n=24), linked, glucose substituted + 0.00180606 Anteisoheptadecanoyllipoteichoic acid (n=24), linked, glucose substituted + 0.00180606 Stearoyllipoteichoic acid (n=24), linked, N-acetyl-D-glucosamine + 0.00180606 Isoheptadecanoyllipoteichoic acid (n=24), linked, N-acetyl-D-glucosamine + 0.00180606 Anteisoheptadecanoyllipoteichoic acid (n=24), linked, N-acetyl-D-glucosamine + 0.00180606 Stearoyllipoteichoic acid (n=24), linked, D-alanine substituted + 0.00180606 Isoheptadecanoyllipoteichoic acid (n=24), linked, D-alanine substituted + 0.00180606 Anteisoheptadecanoyllipoteichoic acid (n=24), linked, D-alanine substituted + 0.00858713 Stearoylcardiolipin (B. subtilis) + 0.00858713 Isoheptadecanoylcardiolipin (B. subtilis) + 0.00858713 Anteisoheptadecanoylcardiolipin (B. subtilis) + Protein biosynthesis + DNA replication + RNA transcription -> 45.354 H2O + 41.257 ADP + 41.2491 Phosphate + 0.184901 PPi + 0.00793966 Dimethylbenzimidazole + 0.00793966 Cobinamide + Biomass + 0.00793966 apo-ACP + 0.00722423 Peptidoglycan polymer (n-1 subunits) in the cytosol. GramPositiveBiomass auto biomass, no gene assigned.
- Prenol-45n teichoic acid-glucose substituted + Peptidoglycan polymer (n-1 subunits) <-> H+ + Undecaprenylphosphate + glycerol teichoic acid (n=45), linked, glucose substituted in the cytosol. Teichoic acid (glucose substituted) export (EC 3.6.3.40), encoded by OB_RS14925 and OB_RS14930.
- Prenol-45n teichoic acid + Peptidoglycan polymer (n-1 subunits) <-> H+ + Undecaprenylphosphate + glycerol teichoic acid (n=45), linked, unsubstituted in the cytosol. Teichoic acid (unsubstituted) export (EC 3.6.3.40), encoded by OB_RS14925 and OB_RS14930.
- Prenol-45n teichoic acid-alanine substituted + Peptidoglycan polymer (n-1 subunits) <-> H+ + Undecaprenylphosphate + glycerol teichoic acid (n=45), linked, D-ala substituted in the cytosol. Teichoic acid (D-alanine substituted) export (EC 3.6.3.40), encoded by OB_RS14925 and OB_RS14930.
- Undecaprenyl-diphospho-N-acetylmuramoyl--N-acetylglucosamine-L-ala-D-glu-meso-2-6-diaminopimeloyl-D-ala-D-ala + Peptidoglycan polymer (n-1 subunits) <-> Bactoprenyl diphosphate + Peptidoglycan polymer (n subunits) in the cytosol. Peptidoglycan subunit synthesis, encoded by OB_RS09045 and OB_RS15390 and OB_RS11405 and OB_RS06145.
- L-Serine + CDP-1,2-dianteisoheptadecanoylglycerol -> CMP + 2 H+ + Dianteisoheptadecanoylphosphatidylserine in the cytosol. anteisoheptadecanoyl-CDPdiacylglycerol-serine O-phosphatidyltransferase (EC 2.7.8.8), no gene assigned.
- 2 H+ + Dianteisoheptadecanoylphosphatidylserine -> CO2 + Dianteisoheptadecanoylphosphatidylethanolamine in the cytosol. anteisoheptadecanoyl-phosphatidylserine decarboxylase (EC 4.1.1.65), no gene assigned.
- Glycerol-3-phosphate + fa12coa -> CoA + 1-anteisoheptadecanoyl-sn-glycerol 3-phosphate in the cytosol. anteisoheptadecanoyl-glycerol-3-phosphate O-acyltransferase (EC 2.3.1.15), encoded by OB_RS07890 and OB_RS08720.
- CoA + 2 H+ + 12-methyl-tetra-decanoyl-ACP <-> fa4coa + ACP in the cytosol. 12-methyl-tetra-decanoyl-ACP:[acyl-carrier-protein] transferase (EC 2.3.1.0), encoded by OB_RS07895.
- Glycerol-3-phosphate + fa4coa -> CoA + 1-anteisopentadecanoyl-sn-glycerol 3-phosphate in the cytosol. anteisopentadecanoyl-glycerol-3-phosphate O-acyltransferase (EC 2.3.1.15), encoded by OB_RS07890 and OB_RS08720.
- fa4coa + 1-anteisopentadecanoyl-sn-glycerol 3-phosphate -> CoA + H+ + 1,2-dianteisopentadecanoyl-sn-glycerol 3-phosphate in the cytosol. anteisopentadecanoyl-1-acylglycerol-3-phosphate O-acyltransferase (EC 2.3.1.51), encoded by OB_RS04630 and OB_RS09270.
- CTP + 1,2-dianteisopentadecanoyl-sn-glycerol 3-phosphate <-> PPi + H+ + CDP-1,2-dianteisopentadecanoylglycerol in the cytosol. anteisopentadecanoyl-phosphatidate cytidylyltransferase (EC 2.7.7.41), encoded by OB_RS08235.
- Glycerol-3-phosphate + CDP-1,2-dianteisopentadecanoylglycerol <-> CMP + Dianteisopentadecanoylphosphatidylglycerophosphate in the cytosol. anteisopentadecanoyl-CDPdiacylglycerol:sn-glycerol-3-phosphate 3-phosphatidyltransferase (EC 2.7.8.5), encoded by OB_RS08390.
- ATP + 1,2-Dianteisopentadecanoyl-sn-glycerol <-> ADP + 1,2-dianteisopentadecanoyl-sn-glycerol 3-phosphate in the cytosol. anteisopentadecanoyl-Diacylglycerol kinase (EC 2.7.1.107), encoded by OB_RS10065.
- CoA + 2 H+ + 12-methyl-tridecanoyl-ACP <-> fa1coa + ACP in the cytosol. 12-methyl-tridecanoyl-ACP:[acyl-carrier-protein] transferase (EC 2.3.1.0), encoded by OB_RS07895.
- fa1coa + 1-isotetradecanoyl-sn-glycerol 3-phosphate -> CoA + H+ + 1,2-diisotetradecanoyl-sn-glycerol 3-phosphate in the cytosol. isotetradecanoyl-1-acylglycerol-3-phosphate O-acyltransferase (EC 2.3.1.51), encoded by OB_RS04630 and OB_RS09270.
- CTP + 1,2-diisotetradecanoyl-sn-glycerol 3-phosphate <-> PPi + H+ + CDP-1,2-diisotetradecanoylglycerol in the cytosol. isotetradecanoyl-phosphatidate cytidylyltransferase (EC 2.7.7.41), encoded by OB_RS08235.
- Glycerol-3-phosphate + CDP-1,2-diisotetradecanoylglycerol <-> CMP + Diisotetradecanoylphosphatidylglycerophosphate in the cytosol. isotetradecanoyl-CDPdiacylglycerol:sn-glycerol-3-phosphate 3-phosphatidyltransferase (EC 2.7.8.5), encoded by OB_RS08390.
- ATP + 1,2-Diisotetradecanoyl-sn-glycerol <-> ADP + 1,2-diisotetradecanoyl-sn-glycerol 3-phosphate in the cytosol. isotetradecanoyl-Diacylglycerol kinase (EC 2.7.1.107), encoded by OB_RS10065.
- Glycerol-3-phosphate + fa1coa -> CoA + 1-isotetradecanoyl-sn-glycerol 3-phosphate in the cytosol. isotetradecanoyl-glycerol-3-phosphate O-acyltransferase (EC 2.3.1.15), encoded by OB_RS07890 and OB_RS08720.
- CoA + 2 H+ + 15-methyl-hexa-decanoyl-ACP <-> fa11coa + ACP in the cytosol. 15-methyl-hexa-decanoyl-ACP:[acyl-carrier-protein] transferase (EC 2.3.1.0), encoded by OB_RS07895.
- Glycerol-3-phosphate + fa11coa -> CoA + 1-isoheptadecanoyl-sn-glycerol 3-phosphate in the cytosol. isoheptadecanoyl-glycerol-3-phosphate O-acyltransferase (EC 2.3.1.15), encoded by OB_RS07890 and OB_RS08720.
- fa11coa + 1-isoheptadecanoyl-sn-glycerol 3-phosphate -> CoA + H+ + 1,2-diisoheptadecanoyl-sn-glycerol 3-phosphate in the cytosol. isoheptadecanoyl-1-acylglycerol-3-phosphate O-acyltransferase (EC 2.3.1.51), encoded by OB_RS04630 and OB_RS09270.
- ATP + 1,2-Diisoheptadecanoyl-sn-glycerol <-> ADP + 1,2-diisoheptadecanoyl-sn-glycerol 3-phosphate in the cytosol. isoheptadecanoyl-Diacylglycerol kinase (EC 2.7.1.107), encoded by OB_RS10065.
- CTP + 1,2-diisoheptadecanoyl-sn-glycerol 3-phosphate <-> PPi + H+ + CDP-1,2-diisoheptadecanoylglycerol in the cytosol. isoheptadecanoyl-phosphatidate cytidylyltransferase (EC 2.7.7.41), encoded by OB_RS08235.
- Glycerol-3-phosphate + CDP-1,2-diisoheptadecanoylglycerol <-> CMP + Diisoheptadecanoylphosphatidylglycerophosphate in the cytosol. isoheptadecanoyl-CDPdiacylglycerol:sn-glycerol-3-phosphate 3-phosphatidyltransferase (EC 2.7.8.5), encoded by OB_RS08390.
- H2O + Diisoheptadecanoylphosphatidylglycerophosphate -> Phosphate + H+ + Diisoheptadecanoylphosphatidylglycerol in the cytosol. isoheptadecanoyl-Phosphatidylglycerophosphate phosphohydrolase (EC 3.1.3.27), no gene assigned.
- L-Serine + CDP-1,2-diisoheptadecanoylglycerol -> CMP + 2 H+ + Diisoheptadecanoylphosphatidylserine in the cytosol. isoheptadecanoyl-CDPdiacylglycerol-serine O-phosphatidyltransferase (EC 2.7.8.8), no gene assigned.
- 2 H+ + Diisoheptadecanoylphosphatidylserine -> CO2 + Diisoheptadecanoylphosphatidylethanolamine in the cytosol. isoheptadecanoyl-phosphatidylserine decarboxylase (EC 4.1.1.65), no gene assigned.
- Isovaleryl-CoA + ACP <-> CoA + H+ + isovaleryl-ACP in the cytosol. 3-methylbutanoyl-CoA:[acyl-carrier-protein] transferase (EC 2.3.1.0), encoded by OB_RS07895.
- Malonyl-acyl-carrierprotein- + isovaleryl-ACP -> CO2 + ACP + 5-methyl-3-oxo-hexanoyl-ACP in the cytosol. 3-methylbutanoyl-ACP:malonyl-[acyl-carrier-protein] C-acyltransferase (decarboxylating) (EC 2.3.1.0), encoded by OB_RS06320 and OB_RS06325.
- NADPH + H+ + 5-methyl-3-oxo-hexanoyl-ACP <-> NADP + 5-methyl-3-hydroxy-hexanoyl-ACP in the cytosol. 5-methyl-3-oxo-hexanoyl-ACP:NADP+ oxidoreductase (EC 1.1.1.0), encoded by OB_RS16855 and OB_RS14265 and OB_RS16710 and OB_RS07900 and OB_RS16875 and OB_RS01870 and OB_RS05510 and OB_RS03670 and OB_RS13890.
- 5-methyl-3-hydroxy-hexanoyl-ACP -> H2O + 5-methyl-trans-hex-2-enoyl-ACP in the cytosol. 5-methyl-3-hydroxy-hexanoyl-ACP hydro-lyase (EC 4.2.1.0), no gene assigned.
- NADH + H+ + 5-methyl-trans-hex-2-enoyl-ACP -> NAD + 5-methyl-hexanoyl-ACP in the cytosol. 5-methyl-trans-hex-2-enoyl-ACP:NAD+ oxidoreductase (A-specific) (EC 1.3.1.0), encoded by OB_RS01310.
- Malonyl-acyl-carrierprotein- + 5-methyl-hexanoyl-ACP -> CO2 + ACP + 7-methyl-3-oxo-octanoyl-ACP in the cytosol. 5-methyl-hexanoyl-ACP:malonyl-[acyl-carrier-protein] C-acyltransferase (decarboxylating) (EC 2.3.1.0), encoded by OB_RS06320 and OB_RS06325.
- NADPH + H+ + 7-methyl-3-oxo-octanoyl-ACP <-> NADP + 7-methyl-3-hydroxy-octanoyl-ACP in the cytosol. 7-methyl-3-oxo-octanoyl-ACP:NADP+ oxidoreductase (EC 1.1.1.0), encoded by OB_RS16855 and OB_RS14265 and OB_RS16710 and OB_RS07900 and OB_RS16875 and OB_RS01870 and OB_RS05510 and OB_RS03670 and OB_RS13890.
- 7-methyl-3-hydroxy-octanoyl-ACP -> H2O + 7-methyl-trans-oct-2-enoyl-ACP in the cytosol. 7-methyl-3-hydroxy-octanoyl-ACP hydro-lyase (EC 4.2.1.0), no gene assigned.
- NADH + H+ + 7-methyl-trans-oct-2-enoyl-ACP -> NAD + 7-methyl-octanoyl-ACP in the cytosol. 7-methyl-trans-oct-2-enoyl-ACP:NAD+ oxidoreductase (A-specific) (EC 1.3.1.0), encoded by OB_RS01310.
- Malonyl-acyl-carrierprotein- + 7-methyl-octanoyl-ACP -> CO2 + ACP + 9-methyl-3-oxo-decanoyl-ACP in the cytosol. 7-methyl-octanoyl-ACP:malonyl-[acyl-carrier-protein] C-acyltransferase (decarboxylating) (EC 2.3.1.0), encoded by OB_RS06320 and OB_RS06325.
- NADPH + H+ + 9-methyl-3-oxo-decanoyl-ACP <-> NADP + 9-methyl-3-hydroxy-decanoyl-ACP in the cytosol. 9-methyl-3-oxo-decanoyl-ACP:NADP+ oxidoreductase (EC 1.1.1.0), encoded by OB_RS16855 and OB_RS14265 and OB_RS16710 and OB_RS07900 and OB_RS16875 and OB_RS01870 and OB_RS05510 and OB_RS03670 and OB_RS13890.
- 9-methyl-3-hydroxy-decanoyl-ACP -> H2O + 9-methyl-trans-dec-2-enoyl-ACP in the cytosol. 9-methyl-3-hydroxy-decanoyl-ACP hydro-lyase (EC 4.2.1.0), no gene assigned.
- NADH + H+ + 9-methyl-trans-dec-2-enoyl-ACP -> NAD + 9-methyl-decanoyl-ACP in the cytosol. 9-methyl-trans-dec-2-enoyl-ACP:NAD+ oxidoreductase (A-specific) (EC 1.3.1.0), encoded by OB_RS01310.
- Malonyl-acyl-carrierprotein- + 9-methyl-decanoyl-ACP -> CO2 + ACP + 11-methyl-3-oxo-dodecanoyl-ACP in the cytosol. 9-methyl-decanoyl-ACP:malonyl-[acyl-carrier-protein] C-acyltransferase (decarboxylating) (EC 2.3.1.0), encoded by OB_RS06320 and OB_RS06325.
- NADPH + H+ + 11-methyl-3-oxo-dodecanoyl-ACP <-> NADP + 11-methyl-3-hydroxy-dodecanoyl-ACP in the cytosol. 11-methyl-3-oxo-dodecanoyl-ACP:NADP+ oxidoreductase (EC 1.1.1.0), encoded by OB_RS16855 and OB_RS14265 and OB_RS16710 and OB_RS07900 and OB_RS16875 and OB_RS01870 and OB_RS05510 and OB_RS03670 and OB_RS13890.
- 11-methyl-3-hydroxy-dodecanoyl-ACP -> H2O + 11-methyl-trans-dodec-2-enoyl-ACP in the cytosol. 11-methyl-3-hydroxy-dodecanoyl-ACP hydro-lyase (EC 4.2.1.0), no gene assigned.
- NADH + H+ + 11-methyl-trans-dodec-2-enoyl-ACP -> NAD + 11-methyl-dodecanoyl-ACP in the cytosol. 11-methyl-trans-dodec-2-enoyl-ACP:NAD+ oxidoreductase (A-specific) (EC 1.3.1.0), encoded by OB_RS01310.
- Malonyl-acyl-carrierprotein- + 11-methyl-dodecanoyl-ACP -> CO2 + ACP + 13-methyl-3-oxo-tetra-decanoyl-ACP in the cytosol. 11-methyl-dodecanoyl-ACP:malonyl-[acyl-carrier-protein] C-acyltransferase (decarboxylating) (EC 2.3.1.0), encoded by OB_RS06320 and OB_RS06325.
- NADPH + H+ + 13-methyl-3-oxo-tetra-decanoyl-ACP <-> NADP + 13-methyl-3-hydroxy-tetra-decanoyl-ACP in the cytosol. 13-methyl-3-oxo-tetra-decanoyl-ACP:NADP+ oxidoreductase (EC 1.1.1.0), encoded by OB_RS16855 and OB_RS14265 and OB_RS16710 and OB_RS07900 and OB_RS16875 and OB_RS01870 and OB_RS05510 and OB_RS03670 and OB_RS13890.
- 13-methyl-3-hydroxy-tetra-decanoyl-ACP -> H2O + 13-methyl-trans-tetra-dec-2-enoyl-ACP in the cytosol. 13-methyl-3-hydroxy-tetra-decanoyl-ACP hydro-lyase (EC 4.2.1.0), no gene assigned.
- NADH + H+ + 13-methyl-trans-tetra-dec-2-enoyl-ACP -> NAD + 13-methyl-tetra-decanoyl-ACP in the cytosol. 13-methyl-trans-tetra-dec-2-enoyl-ACP:NAD+ oxidoreductase (A-specific) (EC 1.3.1.0), encoded by OB_RS01310.
- Malonyl-acyl-carrierprotein- + 13-methyl-tetra-decanoyl-ACP -> CO2 + ACP + 15-methyl-3-oxo-hexa-decanoyl-ACP in the cytosol. 13-methyl-tetra-decanoyl-ACP:malonyl-[acyl-carrier-protein] C-acyltransferase (decarboxylating) (EC 2.3.1.0), encoded by OB_RS06320 and OB_RS06325.
- NADPH + H+ + 15-methyl-3-oxo-hexa-decanoyl-ACP <-> NADP + 15-methyl-3-hydroxy-hexa-decanoyl-ACP in the cytosol. 15-methyl-3-oxo-hexa-decanoyl-ACP:NADP+ oxidoreductase (EC 1.1.1.0), encoded by OB_RS16855 and OB_RS14265 and OB_RS16710 and OB_RS07900 and OB_RS16875 and OB_RS01870 and OB_RS05510 and OB_RS03670 and OB_RS13890.
- 15-methyl-3-hydroxy-hexa-decanoyl-ACP -> H2O + 15-methyl-trans-hexa-dec-2-enoyl-ACP in the cytosol. 15-methyl-3-hydroxy-hexa-decanoyl-ACP hydro-lyase (EC 4.2.1.0), no gene assigned.
- NADH + H+ + 15-methyl-trans-hexa-dec-2-enoyl-ACP -> NAD + 15-methyl-hexa-decanoyl-ACP in the cytosol. 15-methyl-trans-hexa-dec-2-enoyl-ACP:NAD+ oxidoreductase (A-specific) (EC 1.3.1.0), encoded by OB_RS01310.
- NADPH + H+ + 4-methyl-3-oxo-pentanoyl-ACP <-> NADP + 4-methyl-3-hydroxy-pentanoyl-ACP in the cytosol. 4-methyl-3-oxo-pentanoyl-ACP:NADP+ oxidoreductase (EC 1.1.1.0), encoded by OB_RS16855 and OB_RS14265 and OB_RS16710 and OB_RS07900 and OB_RS16875 and OB_RS01870 and OB_RS05510 and OB_RS03670 and OB_RS13890.
- NADPH + H+ + 4-methyl-3-oxo-hexanoyl-ACP <-> NADP + 4-methyl-3-hydroxy-hexanoyl-ACP in the cytosol. 4-methyl-3-oxo-hexanoyl-ACP:NADP+ oxidoreductase (EC 1.1.1.0), encoded by OB_RS16855 and OB_RS14265 and OB_RS16710 and OB_RS07900 and OB_RS16875 and OB_RS01870 and OB_RS05510 and OB_RS03670 and OB_RS13890.
- 4-methyl-3-hydroxy-hexanoyl-ACP -> H2O + 4-methyl-trans-hex-2-enoyl-ACP in the cytosol. 4-methyl-3-hydroxy-hexanoyl-ACP hydro-lyase (EC 4.2.1.0), no gene assigned.
- NADH + H+ + 4-methyl-trans-hex-2-enoyl-ACP -> NAD + 4-methyl-hexanoyl-ACP in the cytosol. 4-methyl-trans-hex-2-enoyl-ACP:NAD+ oxidoreductase (A-specific) (EC 1.3.1.0), encoded by OB_RS01310.
- Malonyl-acyl-carrierprotein- + 4-methyl-hexanoyl-ACP -> CO2 + ACP + 6-methyl-3-oxo-octanoyl-ACP in the cytosol. 4-methyl-hexanoyl-ACP:malonyl-[acyl-carrier-protein] C-acyltransferase (decarboxylating) (EC 2.3.1.0), encoded by OB_RS06320 and OB_RS06325.
- NADPH + H+ + 6-methyl-3-oxo-octanoyl-ACP <-> NADP + 6-methyl-3-hydroxy-octanoyl-ACP in the cytosol. 6-methyl-3-oxo-octanoyl-ACP:NADP+ oxidoreductase (EC 1.1.1.0), encoded by OB_RS16855 and OB_RS14265 and OB_RS16710 and OB_RS07900 and OB_RS16875 and OB_RS01870 and OB_RS05510 and OB_RS03670 and OB_RS13890.
- 6-methyl-3-hydroxy-octanoyl-ACP -> H2O + 6-methyl-trans-oct-2-enoyl-ACP in the cytosol. 6-methyl-3-hydroxy-octanoyl-ACP hydro-lyase (EC 4.2.1.0), no gene assigned.
- NADH + H+ + 6-methyl-trans-oct-2-enoyl-ACP -> NAD + 6-methyl-octanoyl-ACP in the cytosol. 6-methyl-trans-oct-2-enoyl-ACP:NAD+ oxidoreductase (A-specific) (EC 1.3.1.0), encoded by OB_RS01310.
- Malonyl-acyl-carrierprotein- + 6-methyl-octanoyl-ACP -> CO2 + ACP + 8-methyl-3-oxo-decanoyl-ACP in the cytosol. 6-methyl-octanoyl-ACP:malonyl-[acyl-carrier-protein] C-acyltransferase (decarboxylating) (EC 2.3.1.0), encoded by OB_RS06320 and OB_RS06325.
- NADPH + H+ + 8-methyl-3-oxo-decanoyl-ACP <-> NADP + 8-methyl-3-hydroxy-decanoyl-ACP in the cytosol. 8-methyl-3-oxo-decanoyl-ACP:NADP+ oxidoreductase (EC 1.1.1.0), encoded by OB_RS16855 and OB_RS14265 and OB_RS16710 and OB_RS07900 and OB_RS16875 and OB_RS01870 and OB_RS05510 and OB_RS03670 and OB_RS13890.
- 8-methyl-3-hydroxy-decanoyl-ACP -> H2O + 8-methyl-trans-dec-2-enoyl-ACP in the cytosol. 8-methyl-3-hydroxy-decanoyl-ACP hydro-lyase (EC 4.2.1.0), no gene assigned.
- NADH + H+ + 8-methyl-trans-dec-2-enoyl-ACP -> NAD + 8-methyl-decanoyl-ACP in the cytosol. 8-methyl-trans-dec-2-enoyl-ACP:NAD+ oxidoreductase (A-specific) (EC 1.3.1.0), encoded by OB_RS01310.
- Malonyl-acyl-carrierprotein- + 8-methyl-decanoyl-ACP -> CO2 + ACP + 10-methyl-3-oxo-dodecanoyl-ACP in the cytosol. 8-methyl-decanoyl-ACP:malonyl-[acyl-carrier-protein] C-acyltransferase (decarboxylating) (EC 2.3.1.0), encoded by OB_RS06320 and OB_RS06325.
- NADPH + H+ + 10-methyl-3-oxo-dodecanoyl-ACP <-> NADP + 10-methyl-3-hydroxy-dodecanoyl-ACP in the cytosol. 10-methyl-3-oxo-dodecanoyl-ACP:NADP+ oxidoreductase (EC 1.1.1.0), encoded by OB_RS16855 and OB_RS14265 and OB_RS16710 and OB_RS07900 and OB_RS16875 and OB_RS01870 and OB_RS05510 and OB_RS03670 and OB_RS13890.
- 10-methyl-3-hydroxy-dodecanoyl-ACP -> H2O + 10-methyl-trans-dodec-2-enoyl-ACP in the cytosol. 10-methyl-3-hydroxy-dodecanoyl-ACP hydro-lyase (EC 4.2.1.0), no gene assigned.
- NADH + H+ + 10-methyl-trans-dodec-2-enoyl-ACP -> NAD + 10-methyl-dodecanoyl-ACP in the cytosol. 10-methyl-trans-dodec-2-enoyl-ACP:NAD+ oxidoreductase (A-specific) (EC 1.3.1.0), encoded by OB_RS01310.
- Malonyl-acyl-carrierprotein- + 10-methyl-dodecanoyl-ACP -> CO2 + ACP + 12-methyl-3-oxo-tetra-decanoyl-ACP in the cytosol. 10-methyl-dodecanoyl-ACP:malonyl-[acyl-carrier-protein] C-acyltransferase (decarboxylating) (EC 2.3.1.0), encoded by OB_RS06320 and OB_RS06325.